Pathway: Pyruvate metabolism - Staphylococcus xylosus HKUOPL8
KEGG pathway sxy00620
Organism: Staphylococcus xylosus HKUOPL8 (Prokaryotes > Bacteria > Bacilli > Staphylococcus)
Projected from a reference pathway through KEGG orthologs, so not all of it need apply to this organism.
Class: Metabolism > Carbohydrate metabolism

Pyruvate oxidation, pyruvate => acetyl-CoA (module M00307, complete in this genome)
1. Pyruvate + Thiamin diphosphate => 2-(alpha-Hydroxyethyl)thiamine diphosphate. Pyruvate + Thiamin diphosphate <=> 2-(alpha-Hydroxyethyl)thiamine diphosphate + CO2 (R00014, EC 1.2.4.1). Catalysed by pyruvate dehydrogenase E1 component subunit alpha: BE24_02790; pyruvate dehydrogenase E1 component subunit beta: BE24_02795.
2. 2-(alpha-Hydroxyethyl)thiamine diphosphate + Enzyme N6-(lipoyl)lysine <=> [Dihydrolipoyllysine-residue acetyltransferase] S-acetyldihydrolipoyllysine + Thiamin diphosphate (R03270, EC 1.2.4.1). Catalysed by pyruvate dehydrogenase E1 component subunit alpha: BE24_02790; pyruvate dehydrogenase E1 component subunit beta: BE24_02795.
3. [Dihydrolipoyllysine-residue acetyltransferase] S-acetyldihydrolipoyllysine <=> Acetyl-CoA + Enzyme N6-(dihydrolipoyl)lysine. Acetyl-CoA + Enzyme N6-(dihydrolipoyl)lysine <=> CoA + [Dihydrolipoyllysine-residue acetyltransferase] S-acetyldihydrolipoyllysine (R02569, EC 2.3.1.12). Catalysed by pyruvate dehydrogenase E2 component (dihydrolipoyllysine-residue acetyltransferase): BE24_02800.
* Alternative to steps 1-3: Pyruvate => Acetyl-CoA. Pyruvate + CoA + NAD+ <=> Acetyl-CoA + CO2 + NADH + H+ (R00209, EC 1.2.1.104). Catalysed by pyruvate dehydrogenase E1 component subunit alpha: BE24_02790; pyruvate dehydrogenase E1 component subunit beta: BE24_02795; dihydrolipoyl dehydrogenase: BE24_02805, BE24_04920; pyruvate dehydrogenase E2 component (dihydrolipoyllysine-residue acetyltransferase): BE24_02800. Alternatively: 2 Reduced ferredoxin + Acetyl-CoA + CO2 + 2 H+ <=> 2 Oxidized ferredoxin + Pyruvate + CoA (R01196, EC 1.2.7.11). Catalysed by 2-oxoglutarate/2-oxoacid ferredoxin oxidoreductase subunit alpha: BE24_03730; 2-oxoglutarate/2-oxoacid ferredoxin oxidoreductase subunit beta: BE24_03735.
4. Enzyme N6-(dihydrolipoyl)lysine <=> Enzyme N6-(lipoyl)lysine. Enzyme N6-(dihydrolipoyl)lysine + NAD+ <=> Enzyme N6-(lipoyl)lysine + NADH + H+ (R07618, EC 1.8.1.4). Catalysed by dihydrolipoyl dehydrogenase: BE24_02805, BE24_04920.

Phosphate acetyltransferase-acetate kinase pathway, acetyl-CoA => acetate (module M00579, complete in this genome)
1. Acetyl-CoA <=> Acetyl phosphate. Acetyl-CoA + Orthophosphate <=> CoA + Acetyl phosphate (R00230, EC 2.3.1.8). Catalysed by phosphate acetyltransferase: eutD (BE24_00730).
2. Acetyl phosphate <=> Acetate. ATP + Acetate <=> ADP + Acetyl phosphate (R00315, EC 2.7.2.1). Catalysed by acetate kinase: BE24_06200.

Further reactions
* Pyruvate <=> Phosphoenolpyruvate. ATP + Pyruvate + Orthophosphate <=> AMP + Phosphoenolpyruvate + Diphosphate (R00206, EC 2.7.9.1). Catalysed by pyruvate, orthophosphate dikinase: BE24_11055.
* Oxaloacetate <=> (S)-Malate. (S)-Malate + NAD+ <=> Oxaloacetate + NADH + H+ (R00342, EC 1.1.1.37). Catalysed by malate dehydrogenase: BE24_01215.
* Phosphoenolpyruvate => Pyruvate. ATP + Pyruvate <=> ADP + Phosphoenolpyruvate (R00200, EC 2.7.1.40). Catalysed by pyruvate kinase: BE24_06125.
* Pyruvate => Acetyl phosphate. Pyruvate + Orthophosphate + Oxygen <=> Acetyl phosphate + Hydrogen peroxide + CO2 (R00207, EC 1.2.3.3). Catalysed by pyruvate oxidase: BE24_10300.
* Acetyl phosphate => Acetate. Acetyl phosphate + H2O <=> Acetate + Orthophosphate (R00317, EC 3.6.1.7). Catalysed by acylphosphatase: BE24_04360.
* Acetyl-CoA + Formate <=> Pyruvate. Acetyl-CoA + Formate <=> CoA + Pyruvate (R00212, EC 2.3.1.54). Catalysed by formate C-acetyltransferase: BE24_06780.
* Acetate <=> Acetyl adenylate. ATP + Acetate <=> Diphosphate + Acetyl adenylate (R00316, EC 6.2.1.1). Catalysed by acetyl-CoA synthetase: BE24_06315, BE24_12870.
* Acetyl adenylate <=> Acetyl-CoA. Acetyl adenylate + CoA <=> AMP + Acetyl-CoA (R00236, EC 6.2.1.1). Catalysed by acetyl-CoA synthetase: BE24_06315, BE24_12870.
* Acetyl-CoA => Acetoacetyl-CoA. 2 Acetyl-CoA <=> CoA + Acetoacetyl-CoA (R00238, EC 2.3.1.9). Catalysed by acetyl-CoA C-acetyltransferase: BE24_00660, BE24_10340.
* (S)-Malate <=> Pyruvate. (S)-Malate + NAD+ <=> Pyruvate + CO2 + NADH + H+ (R00214, EC 1.1.1.38). Catalysed by malate dehydrogenase (oxaloacetate-decarboxylating): BE24_00650, BE24_06145.
* Pyruvate => Oxaloacetate. ATP + Pyruvate + HCO3- <=> ADP + Orthophosphate + Oxaloacetate (R00344, EC 6.4.1.1). Catalysed by pyruvate carboxylase: BE24_02900.
* Acetyl-CoA => Malonyl-CoA. ATP + Acetyl-CoA + HCO3- <=> ADP + Orthophosphate + Malonyl-CoA (R00742, EC 6.4.1.2). Catalysed by acetyl-CoA carboxylase, biotin carboxylase subunit: BE24_04970, BE24_05700; acetyl-CoA carboxylase carboxyl transferase subunit alpha: BE24_06135; acetyl-CoA carboxylase carboxyl transferase subunit beta: BE24_06140; acetyl-CoA carboxylase biotin carboxyl carrier protein: BE24_05705.
* Acetyl-CoA <=> Acetate. Acetyl-CoA + Propanoate <=> Acetate + Propanoyl-CoA (R00928, EC 2.8.3.1). Catalysed by propionate CoA-transferase: BE24_12680.
* Acetyl-CoA => alpha-Isopropylmalate. alpha-Isopropylmalate + CoA <=> Acetyl-CoA + 3-Methyl-2-oxobutanoic acid + H2O (R01213, EC 2.3.3.13). Catalysed by 2-isopropylmalate synthase: BE24_07750.
* (R)-Lactate <=> Pyruvate. (R)-Lactate + NAD+ <=> Pyruvate + NADH + H+ (R00704, EC 1.1.1.28). Catalysed by D-lactate dehydrogenase: BE24_10490.
* Oxaloacetate <=> Phosphoenolpyruvate. ATP + Oxaloacetate <=> ADP + Phosphoenolpyruvate + CO2 (R00341, EC 4.1.1.49). Catalysed by phosphoenolpyruvate carboxykinase (ATP): BE24_06545.
* Phosphoenolpyruvate => Pyruvate. Nucleoside triphosphate + Pyruvate <=> NDP + Phosphoenolpyruvate (R02320, EC 2.7.1.40). Catalysed by pyruvate kinase: BE24_06125.
* (S)-Malate <=> Fumarate. (S)-Malate <=> Fumarate + H2O (R01082, EC 4.2.1.2). Catalysed by fumarate hydratase, class II: BE24_06845.
* (S)-Malate <=> Oxaloacetate. (S)-Malate + FAD <=> Oxaloacetate + FADH2 (R01257, EC 1.1.5.4). Catalysed by malate dehydrogenase (quinone): BE24_09275, BE24_11225.
* (S)-Lactate <=> Pyruvate. (S)-Lactate + NAD+ <=> Pyruvate + NADH + H+ (R00703, EC 1.1.1.27). Catalysed by L-lactate dehydrogenase: BE24_06465, BE24_10750.
* (S)-Lactate <=> (R)-Lactate (R01450, EC 5.1.2.1). Catalysed by lactate racemase: BE24_11075.
* Ethanol <=> Acetaldehyde. Ethanol + NADP+ <=> Acetaldehyde + NADPH + H+ (R00746, EC 1.1.1.2). Catalysed by alcohol dehydrogenase (NADP+): BE24_12965.
* Acetaldehyde <=> Acetate. Acetaldehyde + NAD+ + H2O <=> Acetate + NADH + H+ (R00710, EC 1.2.1.3). Catalysed by aldehyde dehydrogenase (NAD+): BE24_08080, BE24_12890.
* Acetaldehyde <=> Acetate. Acetaldehyde + NADP+ + H2O <=> Acetate + NADPH + H+ (R00711, EC 1.2.1.-). Catalysed by aldehyde dehydrogenase: BE24_11205.
* (R)-S-Lactoylglutathione => (R)-Lactate. (R)-S-Lactoylglutathione + H2O <=> Glutathione + (R)-Lactate (R01736, EC 3.1.2.6). Catalysed by hydroxyacylglutathione hydrolase: BE24_05065, BE24_13090.
* Methylglyoxal => Pyruvate. Methylglyoxal + NAD+ + H2O <=> Pyruvate + NADH + H+ (R00203, EC 1.2.1.22). Catalysed by lactaldehyde dehydrogenase / glycolaldehyde dehydrogenase: BE24_10075.
* (S)-Lactaldehyde => (S)-Lactate. (S)-Lactaldehyde + NAD+ + H2O <=> (S)-Lactate + NADH + H+ (R01446, EC 1.2.1.22). Catalysed by lactaldehyde dehydrogenase / glycolaldehyde dehydrogenase: BE24_10075.
* (R)-S-Lactoylglutathione <=> Methylglyoxal. (R)-S-Lactoylglutathione <=> Glutathione + Methylglyoxal (R02530, EC 4.4.1.5). Catalysed by lactoylglutathione lyase: BE24_01735.

Modules complete in this genome
* Phosphate acetyltransferase-acetate kinase pathway, acetyl-CoA => acetate (M00579)
* Pyruvate oxidation, pyruvate => acetyl-CoA (M00307)
